One subsystem of 1328.24 (emmamglass/PATHGENN), a genome-scale metabolic model of Streptococcus anginosus: 15 reactions and 21 genes.
The model file names no subsystems; reactions are grouped by the subsystem or pathway that their identifiers have in BiGG, VMH, KEGG or MetaCyc, so a group may be only a fragment of its pathway.
Gene identifiers with a prefix, such as vei:Veis_0353, appear to be sequence matches in KEGG and can belong to other species.

1. 4-Guanidinobutanamide amidohydrolase, EC 3.5.1.4
   4-Guanidinobutanamide + H2O -> 4-Guanidinobutanoate + NH3  (cytosol)
   Genes: vei:Veis_0353 or lagg:B0E33_10030 or fbt:D770_25305

2. ARGININE-DEIMINASE-RXN, EC 3.5.3.6
   L-Arginine + H2O -> Citrulline + NH3  (cytosol)
   Genes: sans:DK43_07390

3. ATP-L-glutamate 5-phosphotransferase, EC 2.7.2.11
   ATP + L-Glutamate <-> L-Glutamyl 5-phosphate + ADP  (cytosol)
   Genes: sans:DK43_06315

4. Glutamate-5-Semialdehyde Dehydrogenase, Glyoxysome, EC 1.2.1.41
   NADPH + H+ + L-Glutamyl 5-phosphate -> L-Glutamate5-semialdehyde + NADP + Phosphate  (cytosol)
   Genes: sans:DK43_06310

5. Creatinine amidohydrolase, EC 3.5.2.10
   Creatinine + H2O <-> Creatine  (cytosol)
   Genes: crs:FQB35_12790

6. Acetyl-Coa:Putrescine N-Acetyltransferase, EC 2.3.1.57
   Putrescine + Acetyl-CoA -> N-Acetylputrescine + CoA + H+  (cytosol)
   Genes: hme:HFX_1972 or apv:Apar_1167 or ljn:T285_04630 or kol:Kole_0850 or hall:LC1Hm_2442

7. Creatinine iminohydrolase, EC 3.5.4.1, 3.5.4.21
   H2O + H+ + Creatinine <-> N-Methylhydantoin + NH3  (cytosol)
   Genes: nma:NMA1129

8. Amino-Acid N-Acetyltransferase, EC 2.3.1.1
   Acetyl-CoA + L-Glutamate -> N-Acetyl-L-glutamate + CoA + H+  (cytosol)
   Genes: dein:DAAJ005_18020 or pye:A6J80_13645 or sans:DK43_01160

9. Urea-1-carboxylate amidohydrolase, EC 3.5.1.54
   Allophanate + H2O + 3 H+ -> 2 CO2 + 2 NH3  (cytosol)
   Genes: ndp:E2C04_14660

10. L-Ornithine Ammonia-Lyase (Cyclizing; L-Proline-Forming), EC 4.3.1.12
   Ornithine -> L-Proline + NH3  (cytosol)
   Genes: car:cauri_1343

11. 1-pyrroline-5-carboxylate reductase, EC 1.5.1.2
   NADP + L-Proline <-> 1-Pyrroline-5-carboxylate + NADPH + 2 H+  (cytosol)
   Genes: sans:DK43_06305 or fpla:A4U99_07255

12. 1-pyrroline-5-carboxylate reductase, EC 1.5.1.2
   NAD + L-Proline <-> NADH + 2 H+ + 1-Pyrroline-5-carboxylate  (cytosol)
   Genes: sans:DK43_06305 or fpla:A4U99_07255

13. HPROa, EC 1.5.1.2
   trans-4-Hydroxy-L-proline + NAD <-> 3-Hydroxy-L-1-pyrroline-5-carboxylate + NADH + 2 H+  (cytosol)
   Genes: sans:DK43_06305 or fpla:A4U99_07255

14. L-hydroxyproline dehydrogenase (NADP), EC 1.5.1.2
   NADP + trans-4-Hydroxy-L-proline <-> NADPH + 2 H+ + 3-Hydroxy-L-1-pyrroline-5-carboxylate  (cytosol)
   Genes: sans:DK43_06305 or fpla:A4U99_07255

15. Carbamoyl-phosphate:L-ornithine carbamoyltransferase, EC 2.1.3.3
   Ornithine + Carbamoylphosphate -> Phosphate + H+ + Citrulline  (cytosol)
   Genes: sanc:SANR_0573

Genes: vei:Veis_0353, lagg:B0E33_10030, fbt:D770_25305, sans:DK43_07390, sans:DK43_06315, crs:FQB35_12790, hme:HFX_1972, apv:Apar_1167, ljn:T285_04630, kol:Kole_0850, hall:LC1Hm_2442, nma:NMA1129, dein:DAAJ005_18020, pye:A6J80_13645, sans:DK43_01160, ndp:E2C04_14660, car:cauri_1343, sans:DK43_06310, sans:DK43_06305, fpla:A4U99_07255, sanc:SANR_0573

Subsystem: Arginine and proline metabolism